Lactobacillus rhamnosus LRHMDP3 (Tjmoutinho/Lactobacillus): Riboflavin metabolism
Organism: Lacticaseibacillus rhamnosus LRHMDP3
3 reactions and 2 genes.
The model file names no subsystems; reactions are grouped by the subsystem or pathway that their identifiers have in BiGG, VMH, KEGG or MetaCyc, so a group may be only a fragment of its pathway.

1. ATP:riboflavin 5'-phosphotransferase (rxn00392_c), EC 2.7.1.26
   ATP + Riboflavin ⇌ ADP + FMN + H+  (cytosol)
   Genes: 1203259_._4_._peg_._195 and 1203259_._4_._peg_._195

2. ATP:FMN adenylyltransferase (rxn00122_c), EC 2.7.7.2
   ATP + FMN → PPi + FAD  (cytosol)
   Genes: 1203259_._4_._peg_._195 and 1203259_._4_._peg_._195

3. 2,5-Diamino-6-hydroxy-4-(5-phosphoribosylamino)-pyrimidine 2-aminohydrolase (rxn02475_c), EC 3.5.4.26
   H2O + H+ + 2,5-Diamino-6-(5'-phosphoribosylamino)-4-pyrimidineone → NH3 + 5-Amino-6--5-phosphoribosylaminouracil  (cytosol)
   Genes: 1203259_._4_._peg_._2021